CAG-269_sp904384245 (ParkinsonLab/Chicken_microbiome): 1,4-dichlorobenzene degradation
Organism: an organism or community that the file does not name
3 reactions and 1 gene.

reaction | equation | compartment | EC | gene rule | PMID
rxn02141_c0: 3-oxoadipate:NAD+ oxidoreductase | H+ + NADH + Maleylacetate => NAD + 3-Oxoadipate | cytosol | 1.3.1.32 | k141_343_1_1158 | -
rxn02142_c0: 3-oxoadipate:NADP+ oxidoreductase | H+ + NADPH + Maleylacetate => NADP + 3-Oxoadipate | cytosol | 1.3.1.32 | k141_343_1_1158 | -
rxn16086_c0: maleylacetate reductase | H+ + NADH + 5-Methylmaleylacetate => NAD + 2-Methyl-3-oxoadipate | cytosol | 1.3.1.32 | k141_343_1_1158 | -